Carbapenem biosynthesis - Salmonella bongori N268-08
KEGG pathway sbz00332
Organism: Salmonella bongori N268-08 (Prokaryotes > Bacteria > Enterobacteria > Salmonella)
Projected from a reference pathway through KEGG orthologs, so not all of it need apply to this organism.
Class: Metabolism > Biosynthesis of other secondary metabolites

Reactions
  L-Glutamate => L-Glutamyl 5-phosphate. ATP + L-Glutamate <=> ADP + L-Glutamyl 5-phosphate (R00239, EC 2.7.2.11). Catalysed by glutamate 5-kinase: A464_278.
  L-Glutamyl 5-phosphate => L-Glutamate 5-semialdehyde. L-Glutamate 5-semialdehyde + Orthophosphate + NADP+ <=> L-Glutamyl 5-phosphate + NADPH + H+ (R03313, EC 1.2.1.41). Catalysed by glutamate-5-semialdehyde dehydrogenase: A464_279.
